177416.18 (emmamglass/PATHGENN): Folate biosynthesis
Organism: Francisella tularensis subsp. tularensis SCHU S4
11 reactions and 8 genes.
The model file names no subsystems; reactions are grouped by the subsystem or pathway that their identifiers have in BiGG, VMH, KEGG or MetaCyc, so a group may be only a fragment of its pathway.
The model names genes by KEGG entries, such as ftw:FTW_0849. These are probably homologs, not this organism's own genes.

- H2O + GTP => Formamidopyrimidine nucleoside triphosphate + H+ in the cytosol. Gtp 8,9-Hydrolase (EC 3.5.4.16), encoded by ftw:FTW_0849 or ful:C4N20_06915.
- H2O + Formamidopyrimidine nucleoside triphosphate <=> 2,5-Diaminopyrimidine nucleoside triphosphate + Formate + H+ in the cytosol. Formamidopyrimidine Nucleoside Triphosphate Amidohydrolase (EC 3.5.4.16), encoded by ftw:FTW_0849 or ful:C4N20_06915.
- 2,5-Diaminopyrimidine nucleoside triphosphate <=> 2,5-Diamino-6-(5'-triphosphoryl-3',4'-trihydroxy-2'-oxopentyl)- amino-4-oxopyrimidine in the cytosol. 2,5-Diaminopyrimidine Nucleoside Triphosphate Mutase (EC 3.5.4.16), encoded by ftw:FTW_0849 or ful:C4N20_06915.
- 2,5-Diamino-6-(5'-triphosphoryl-3',4'-trihydroxy-2'-oxopentyl)- amino-4-oxopyrimidine => 7,8-Dihydroneopterin 3'-triphosphate + H2O in the cytosol. 2-Amino-4-Hydroxy-6-(Erythro-1,2,3-Trihydroxypropyl) Dihydropteridine Triphosphate Hydrolase (EC 3.5.4.16), encoded by ftw:FTW_0849 or ful:C4N20_06915.
- Dihydroneopterin <=> Glycolaldehyde + 6-hydroxymethyl dihydropterin in the cytosol. Dihydroneopterin Aldolase (EC 4.1.2.25), encoded by ftu:FTT_0943c.
- ATP + 6-hydroxymethyl dihydropterin <=> 2-Amino-4-hydroxy-6-hydroxymethyl-7-8-dihydropteridinediphosphate + AMP + 2 H+ in the cytosol. 2-amino-4-hydroxy-6-hydroxymethyldihydropteridine diphosphokinase (EC 2.7.6.3), encoded by ftu:FTT_0942c.
- ABEE + 2-Amino-4-hydroxy-6-hydroxymethyl-7-8-dihydropteridinediphosphate => PPi + Dihydropteroate in the cytosol. (2-amino-4-hydroxy-7,8-dihydropteridin-6-yl)methyl-diphosphate:4-aminobenzoate 2-amino-4-hydroxydihydropteridine-6-methenyltransferase (EC 2.5.1.15), encoded by ftu:FTT_0942c.
- L-Glutamate + Dihydropteroate + ATP => Dihydrofolate + ADP + Phosphate + H+ in the cytosol. 7,8-dihydrofolate synthetase (EC 6.3.2.12, 6.3.2.17), encoded by ftq:RO31_0403 or cwo:Cwoe_2653.
- ABEE + 6-hydroxymethyl dihydropterin <=> H2O + Dihydropteroate in the cytosol. 2-Amino-4-hydroxy-6-hydroxymethyl-7,8-dihydropteridine:4- (EC 2.5.1.15), encoded by ftu:FTT_0942c.
- L-Glutamine + Chorismate <=> ADC + L-Glutamate in the cytosol. Aminodeoxychorismate Synthase (EC 2.6.1.85), encoded by ftu:FTT_0945 or fna:OOM_1502.
- ADC => ABEE + Pyruvate + H+ in the cytosol. Aminodeoxychorismate Lyase (EC 4.1.3.38), encoded by ftu:FTT_0945 or fna:OOM_1502.

Genes: ftq:RO31_0403, cwo:Cwoe_2653, ftw:FTW_0849, ful:C4N20_06915, ftu:FTT_0943c, ftu:FTT_0945, fna:OOM_1502, ftu:FTT_0942c